Pseudomonas_aeruginosa_PA7_SEED_model (liaochen1988/Source_code_for_Pseudomonas_Metabolomics_Paper): Primary bile acid biosynthesis
Organism: Pseudomonas paraeruginosa PA7
7 reactions and 12 genes.
The model file names no subsystems; reactions are grouped by the subsystem or pathway that their identifiers have in BiGG, VMH, KEGG or MetaCyc, so a group may be only a fragment of its pathway.

- H2O + Taurochenodeoxycholate <=> Taurine + Chenodiol in the cytosol_0. chenodeoxycholoyltaurine amidohydrolase (EC 3.5.1.24, 3.5.1.74), encoded by fig|287.6657.peg.5586 or fig|287.6657.peg.6175 or fig|287.6657.peg.6230 or fig|287.6657.peg.4648 or fig|287.6657.peg.896.
- H2O + Taurocholate <=> Taurine + Cholate in the cytosol_0. Taurocholate amidohydrolase (EC 3.5.1.24), encoded by fig|287.6657.peg.5586 or fig|287.6657.peg.6175 or fig|287.6657.peg.4648 or fig|287.6657.peg.6230 or fig|287.6657.peg.896.
- H2O + Choloyl-CoA <=> CoA + 2 H+ + Cholate in the cytosol_0. choloyl-CoA hydrolase (EC 3.1.2.27), encoded by fig|287.6657.peg.4715.
- H2O + Glycocholate <=> Glycine + Cholate in the cytosol_0. Glycocholate amidohydrolase (EC 3.5.1.24), encoded by fig|287.6657.peg.896 or fig|287.6657.peg.4648 or fig|287.6657.peg.6230 or fig|287.6657.peg.5586 or fig|287.6657.peg.6175.
- H2O + Glycochenodeoxycholate <=> Glycine + Chenodiol in the cytosol_0. Glycochenodeoxycholate amidohydrolase (EC 3.5.1.24), encoded by fig|287.6657.peg.5586 or fig|287.6657.peg.6175 or fig|287.6657.peg.896 or fig|287.6657.peg.6230 or fig|287.6657.peg.4648.
- NAD + 3alpha,7alpha,12alpha,24-Tetrahydroxy-5beta-cholestanoyl-CoA <=> NADH + H+ + 3alpha,7alpha,12alpha-Trihydroxy-5beta-24-oxocholestanoyl-CoA in the cytosol_0. 3alpha 7alpha 12alpha 24 tetrahydroxy 5beta cholestanoyl CoA NAD oxidoreductase (EC 1.1.1.35), encoded by fig|287.6657.peg.3593 or fig|287.6657.peg.3515 or fig|287.6657.peg.2105 or fig|287.6657.peg.5835 or fig|287.6657.peg.2636 or fig|287.6657.peg.4367.
- NAD + 3alpha,7alpha,24-Trihydroxy-5beta-cholestanoyl-CoA <=> NADH + H+ + 3alpha,7alpha-Dihydroxy-5beta-24-oxocholestanoyl-CoA in the cytosol_0. 3alpha 7alpha 24 trihydroxy 5beta cholestanoyl CoA NAD oxidoreductase (EC 1.1.1.35), encoded by fig|287.6657.peg.3515 or fig|287.6657.peg.3593 or fig|287.6657.peg.2636 or fig|287.6657.peg.4367 or fig|287.6657.peg.5835 or fig|287.6657.peg.2105.

Genes: fig|287.6657.peg.5586, fig|287.6657.peg.6175, fig|287.6657.peg.6230, fig|287.6657.peg.4648, fig|287.6657.peg.896, fig|287.6657.peg.4715, fig|287.6657.peg.3593, fig|287.6657.peg.3515, fig|287.6657.peg.2105, fig|287.6657.peg.5835, fig|287.6657.peg.2636, fig|287.6657.peg.4367